biotin-carboxyl carrier protein assembly in an organism or community that the file does not name
Subsystem of output_orthofinder_from_HS (PaulineGHG/aucomana), a genome-scale metabolic model of an organism or community that the file does not name. It holds 3 reactions and 4 genes.

1. bifunctional protein BirA (BIOTINLIG-RXN)
   a [biotin carboxyl-carrier protein]-L-lysine + biotin + ATP -> diphosphate + AMP + a [biotin carboxyl-carrier protein]-N6-biotinyl-L-lysine + H+  (cytosol)
   Genes: EC042_4345

2. acetyl-CoA carboxylase, biotin carboxylase (BIOTIN-CARBOXYL-RXN)
   a [biotin carboxyl-carrier-protein dimer]-N6-biotinyl-L-lysine + hydrogencarbonate + ATP -> phosphate + a [carboxyl-carrier protein dimer]-N6-carboxybiotinyl-L-lysine + ADP + H+  (cytosol)
   Genes: EC042_3539

3. acetyl-CoA carboxylase, carboxyl transferase, beta subunit (RXN0-5055)
   acetyl-CoA + a [carboxyl-carrier protein dimer]-N6-carboxybiotinyl-L-lysine -> malonyl-CoA + a [biotin carboxyl-carrier-protein dimer]-N6-biotinyl-L-lysine  (cytosol)
   Genes: (EC042_0183) or (EC042_2557)

Genes: EC042_3539, EC042_4345, EC042_0183, EC042_2557